Cardiolipin Biosynthesis CL(22:5(4Z,7Z,10Z,13Z,16Z)/16:0/22:5(4Z,7Z,10Z,13Z,16Z)/22:6(4Z,7Z,10Z,13Z,16Z,19Z)) (SMP0095301, PW096322)

Organism: Rattus norvegicus
Category: Metabolic

Description:
Cardiolipin (CL) is an important component of the inner mitochondrial membrane where it constitutes about 20% of the total lipid composition. It is essential for the optimal function of numerous enzymes that are involved in mitochondrial energy metabolism (Wikipedia). Cardiolipin biosynthesis occurs mainly in the mitochondria, but there also exists an alternative synthesis route for CDP-diacylglycerol that takes place in the endoplasmic reticulum. This second route may supplement this pathway. All membrane-localized enzymes are coloured dark green in the image. First, dihydroxyacetone phosphate (or glycerone phosphate) from glycolysis is used by the cytosolic enzyme glycerol-3-phosphate dehydrogenase [NAD(+)] to synthesize sn-glycerol 3-phosphate. Second, the mitochondrial outer membrane enzyme glycerol-3-phosphate acyltransferase esterifies an acyl-group to the sn-1 position of sn-glycerol 3-phosphate to form 1-acyl-sn-glycerol 3-phosphate (lysophosphatidic acid or LPA). Third, the enzyme 1-acyl-sn-glycerol-3-phosphate acyltransferase converts LPA into phosphatidic acid (PA or 1,2-diacyl-sn-glycerol 3-phosphate) by esterifying an acyl-group to the sn-2 position of the glycerol backbone. PA is then transferred to the inner mitochondrial membrane to continue cardiolipin synthesis. Fourth, magnesium-dependent phosphatidate cytidylyltransferase catalyzes the conversion of PA into CDP-diacylglycerol. Fifth, CDP-diacylglycerol--glycerol-3-phosphate 3-phosphatidyltransferase synthesizes phosphatidylglycerophosphate (PGP). Sixth, phosphatidylglycerophosphatase and protein-tyrosine phosphatase dephosphorylates PGP to form phosphatidylglycerol (PG). Last, cardiolipin synthase catalyzes the synthesis of cardiolipin by transferring a phosphatidyl group from a second CDP-diacylglycerol to PG. It requires a divalent metal cation cofactor.

Steps:
1. NADH + Dihydroxyacetone phosphate + Hydrogen Ion => NAD + Glycerol 3-phosphate; enzyme: Glycerol-3-phosphate dehydrogenase [NAD(+)], cytoplasmic (Gpd1l)
2. Osbondoyl-CoA + Glycerol 3-phosphate => Coenzyme A + LPA(22:5(4Z,7Z,10Z,13Z,16Z)/0:0); enzyme: Glycerol-3-phosphate acyltransferase 2, mitochondrial (Gpat2)
3. Palmityl-CoA + LPA(22:5(4Z,7Z,10Z,13Z,16Z)/0:0) => Coenzyme A + PA(22:5(4Z,7Z,10Z,13Z,16Z)/16:0); enzyme: 1-acylglycerol-3-phosphate O-acyltransferase 1
4. Transport: PA(22:5(4Z,7Z,10Z,13Z,16Z)/16:0) [Mitochondrial Outer Membrane] => PA(22:5(4Z,7Z,10Z,13Z,16Z)/16:0) [Mitochondrial Inner Membrane]
5. Cytidine triphosphate + PA(22:5(4Z,7Z,10Z,13Z,16Z)/16:0) => Pyrophosphate + CDP-DG(22:5(4Z,7Z,10Z,13Z,16Z)/16:0); enzyme: Phosphatidate cytidylyltransferase (Cds2); EC 2.7.7.41
6. Glycerol 3-phosphate + CDP-DG(22:5(4Z,7Z,10Z,13Z,16Z)/16:0) => Cytidine monophosphate + PGP(22:5(4Z,7Z,10Z,13Z,16Z)/16:0); enzyme: CDP-diacylglycerol--glycerol-3-phosphate 3-phosphatidyltransferase (Pgs1); EC 2.7.8.5
7. Water + PGP(22:5(4Z,7Z,10Z,13Z,16Z)/16:0) => PG(22:5(4Z,7Z,10Z,13Z,16Z)/16:0) + Phosphate; enzyme: Phosphatidylglycerophosphatase and protein-tyrosine phosphatase 1 (Ptpmt1)
8. PG(22:5(4Z,7Z,10Z,13Z,16Z)/16:0) + CDP-DG(22:5(4Z,7Z,10Z,13Z,16Z)/22:6(4Z,7Z,10Z,13Z,16Z,19Z)) => Cytidine monophosphate + CL(22:5(4Z,7Z,10Z,13Z,16Z)/16:0/22:5(4Z,7Z,10Z,13Z,16Z)/22:6(4Z,7Z,10Z,13Z,16Z,19Z)); enzyme: Cardiolipin synthase (CMP-forming) (Crls1)

Linked pathways:
Glycolysis via Dihydroxyacetone phosphate

Proteins:
Phosphatidate cytidylyltransferase (Cds2, G3V8W2); Phosphatidylglycerophosphatase and protein-tyrosine phosphatase 1 (Ptpmt1, G3V7B6); CDP-diacylglycerol--glycerol-3-phosphate 3-phosphatidyltransferase (Pgs1, D4A5W8); Cardiolipin synthase (CMP-forming) (Crls1, Q5U2V5); Glycerol-3-phosphate dehydrogenase [NAD(+)] (Gpd1l, D3ZAP9); Glycerol-3-phosphate acyltransferase 2, mitochondrial (Gpat2, D3ZI76); 1-acylglycerol-3-phosphate O-acyltransferase 1

Metabolites:
CDP-DG(22:5(4Z,7Z,10Z,13Z,16Z)/16:0); CDP-DG(22:5(4Z,7Z,10Z,13Z,16Z)/22:6(4Z,7Z,10Z,13Z,16Z,19Z)); CL(22:5(4Z,7Z,10Z,13Z,16Z)/16:0/22:5(4Z,7Z,10Z,13Z,16Z)/22:6(4Z,7Z,10Z,13Z,16Z,19Z)); Coenzyme A; Cytidine monophosphate; Cytidine triphosphate; Dihydroxyacetone phosphate; Glycerol 3-phosphate; Hydrogen Ion; LPA(22:5(4Z,7Z,10Z,13Z,16Z)/0:0); NAD; NADH; Osbondoyl-CoA; PA(22:5(4Z,7Z,10Z,13Z,16Z)/16:0); PG(22:5(4Z,7Z,10Z,13Z,16Z)/16:0); PGP(22:5(4Z,7Z,10Z,13Z,16Z)/16:0); Palmityl-CoA; Phosphate; Pyrophosphate; Water